Path2Models BMID000000141806: Sulfur metabolism
Organism: Parachlamydia acanthamoebae (strain UV7)
3 reactions and 1 gene.
The model assigns no subsystems; reactions are grouped by the KEGG pathway of their KEGG reaction, so a group may be only a fragment of its pathway. Arrows are two-way because the pipeline did not curate directions.

- 3 H2O + 3 NADP(+) + hydrogen sulfide <=> 3 H(+) + 3 NADPH + HSO(3)(-) in the intracellular. hydrogen-sulfide:NADP+ oxidoreductase (EC 1.8.1.2, 1.8.2.2), encoded by PUV_01610.
- 8 H(+) + 3 reduced ferredoxin + HSO(3)(-) <=> 3 oxidized ferredoxin + 3 H2O + hydrogen sulfide in the intracellular. Hydrogen-sulfide:ferredoxin oxidoreductase (EC 1.8.7.1), encoded by PUV_01610.
- 3 H2O + hydrogen sulfide + an oxidized electron acceptor <=> 6 H(+) + AH2 + HSO(3)(-) in the intracellular. hydrogen-sulfide:acceptor oxidoreductase (EC 1.8.99.1), encoded by PUV_01610.